762966.3 (emmamglass/ProbioticsAndWomensHealth): Fatty acid elongation
Organism: Parasutterella excrementihominis YIT 11859
7 reactions and 2 genes.
The model file names no subsystems; reactions are grouped by the subsystem or pathway that their identifiers have in BiGG, VMH, KEGG or MetaCyc, so a group may be only a fragment of its pathway.
Gene identifiers with a prefix, such as pmos:O165_024265, appear to be sequence matches in KEGG and can belong to other species.

reaction | equation | compartment | EC | gene rule | PMID
Enoyl-Coa Hydratase (C8:0) | (S)-Hydroxyoctanoyl-CoA ⇌ (2E)-Octenoyl-CoA + H2O | cytosol | 4.2.1.17, 4.2.1.74 | pmos:O165_024265 or dex:HWD60_13890 | -
Enoyl-Coa Hydratase (C6:0) | (S)-Hydroxyhexanoyl-CoA ⇌ H2O + (2E)-Hexenoyl-CoA | cytosol | 4.2.1.-, 4.2.1.17, 4.2.1.74 | pmos:O165_024265 or dex:HWD60_13890 | -
Enoyl-Coa Hydratase (C14:0) | (S)-3-Hydroxytetradecanoyl-CoA ⇌ (2E)-Tetradecenoyl-CoA + H2O | cytosol | 4.2.1.17, 4.2.1.74 | pmos:O165_024265 or dex:HWD60_13890 | -
Enoyl-Coa Hydratase (C12:0) | (S)-3-Hydroxydodecanoyl-CoA ⇌ (2E)-Dodecenoyl-CoA + H2O | cytosol | 4.2.1.17, 4.2.1.74 | pmos:O165_024265 or dex:HWD60_13890 | -
Enoyl-Coa Hydratase (C10:0) | (S)-Hydroxydecanoyl-CoA ⇌ (2E)-Decenoyl-CoA + H2O | cytosol | 4.2.1.17, 4.2.1.74 | pmos:O165_024265 or dex:HWD60_13890 | -
Enoyl-Coa Hydratase (C16:0) | (S)-3-Hydroxyhexadecanoyl-CoA ⇌ (2E)-Hexadecenoyl-CoA + H2O | cytosol | 4.2.1.17, 4.2.1.74 | pmos:O165_024265 or dex:HWD60_13890 | -
(3S)-3-Hydroxyacyl-CoA hydro-lyase | (S)-3-Hydroxyacyl-CoA ⇌ trans-2-Enoyl-CoA + H2O | cytosol | 4.2.1.-, 4.2.1.134, 4.2.1.17 | dex:HWD60_13890 | -